SRR22360828_bin.6 (ParkinsonLab/Chicken_microbiome): adenine and adenosine salvage V
Organism: an organism or community that the file does not name
13 reactions and 2 genes.

- H2O + H+ + Adenosine => NH3 + Inosine in the cytosol. Adenosine aminohydrolase (EC 3.5.4.4), encoded by k141_74227_117_854.
- Phosphate + Inosine <=> Ribose 1-phosphate + HYXN in the cytosol. inosine:phosphate alpha-D-ribosyltransferase (EC 2.4.2.1), encoded by k141_74227_33_851.
- Phosphate + Deoxyinosine <=> HYXN + deoxyribose-1-phosphate in the cytosol. Deoxyinosine:orthophosphate ribosyltransferase (EC 2.4.2.1), encoded by k141_74227_33_851.
- Phosphate + Deoxyguanosine <=> Guanine + deoxyribose-1-phosphate in the cytosol. Deoxyguanosine:orthophosphate ribosyltransferase (EC 2.4.2.1), encoded by k141_74227_33_851.
- Phosphate + Guanosine <=> Ribose 1-phosphate + Guanine in the cytosol. guanosine:phosphate alpha-D-ribosyltransferase (EC 2.4.2.1), encoded by k141_74227_33_851.
- Phosphate + Adenosine <=> Adenine + Ribose 1-phosphate in the cytosol. Adenosine:phosphate alpha-D-ribosyltransferase (EC 2.4.2.1), encoded by k141_74227_33_851.
- Phosphate + Deoxyadenosine <=> Adenine + deoxyribose-1-phosphate in the cytosol. Deoxyadenosine:orthophosphate ribosyltransferase (EC 2.4.2.1), encoded by k141_74227_33_851.
- Phosphate + Deoxyuridine <=> deoxyribose-1-phosphate + Uracil in the cytosol. deoxyuridine:orthophosphate 2-deoxy-D-ribosyltransferase (EC 2.4.2.1), encoded by k141_74227_33_851.
- Phosphate + Nebularine <=> Ribose 1-phosphate + Purine in the cytosol. purine-nucleoside:phosphate ribosyltransferase (EC 2.4.2.1), encoded by k141_74227_33_851.
- Phosphate + N-Ribosylnicotinamide => H+ + Ribose 1-phosphate + Nicotinamide in the cytosol. N-Ribosylnicotinamide:orthophosphate ribosyltransferase (EC 2.4.2.1), encoded by k141_74227_33_851.
- Phosphate + Nicotinate D-ribonucleoside => H+ + Ribose 1-phosphate + Niacin in the cytosol. Nicotinate D-ribonucleoside:orthophosphate ribosyltransferase (EC 2.4.2.1), encoded by k141_74227_33_851.
- Phosphate + Xanthosine => Ribose 1-phosphate + XAN in the cytosol. Xanthosine:orthophosphate ribosyltransferase (EC 2.4.2.1), encoded by k141_74227_33_851.
- H2O + H+ + Deoxyadenosine => NH3 + Deoxyinosine in the cytosol. Deoxyadenosine aminohydrolase (EC 3.5.4.4), encoded by k141_74227_117_854.

Genes: k141_74227_117_854, k141_74227_33_851